BC01_69 (blhansen/GEM_method_review): Transport, Peroxisomal
Organism: an organism or community that the file does not name
20 reactions and 2 genes.
The model file names no subsystems; reactions are grouped by the subsystem or pathway that their identifiers have in BiGG, VMH, KEGG or MetaCyc, so a group may be only a fragment of its pathway.

1. acetoacetate intracellular transport unknown mechanism (ACACtx)
   acetoacetate [cytoplasm] <=> acetoacetate [peroxisome]

2. CO2 peroxisomal transport (CO2tp)
   CO2 [cytoplasm] <=> CO2 [peroxisome]

3. coenzyme A transport, peroxisomal (COAtp)
   coenzyme A(4-) [cytoplasm] <=> coenzyme A(4-) [peroxisome]

4. carnitine-acetylcarnitine carrier, peroxisomal (CRNCARtp)
   O-acetyl-L-carnitine [peroxisome] + (R)-carnitine [cytoplasm] => O-acetyl-L-carnitine [cytoplasm] + (R)-carnitine [peroxisome]
   Genes: HGNC:2342

5. lipid, flip-flop intracellular transport (FRDPtr)
   2-trans,6-trans-farnesyl diphosphate(3-) [peroxisome] <=> 2-trans,6-trans-farnesyl diphosphate(3-) [endoplasmic reticulum]

6. glyoxylate transport, peroxisomal (GLXtp)
   glyoxylate [cytoplasm] <=> glyoxylate [peroxisome]

7. glycine passive transport to peroxisome (GLYtp)
   glycine [cytoplasm] <=> glycine [peroxisome]

8. hydrogen peroxide peroxisomal transport via diffusion (H2O2tp)
   hydrogen peroxide [cytoplasm] <=> hydrogen peroxide [peroxisome]

9. H2O transport, peroxisomal (H2Otp)
   H2O [cytoplasm] <=> H2O [peroxisome]

10. Hydroxymethylglutaryl-CoA reversible peroxisomal transport (HMGCOAtx)
   (3S)-3-hydroxy-3-methylglutaryl-CoA [cytoplasm] <=> (3S)-3-hydroxy-3-methylglutaryl-CoA [peroxisome]

11. H transporter, peroxisome (Htx)
   H+ [cytoplasm] <=> H+ [peroxisome]

12. Isopentenyl diphosphate transport (peroxisome) (IPDPtx)
   isopentenyl diphosphate(3-) [peroxisome] <=> isopentenyl diphosphate(3-) [cytoplasm]

13. ammonia peroxisomal transport (NH4tp)
   ammonium [cytoplasm] <=> ammonium [peroxisome]

14. superoxide anion transport via diffusion (peroxisome) (O2Stx)
   superoxide [cytoplasm] <=> superoxide [peroxisome]

15. O2  transport, peroxisomal (O2tp)
   dioxygen [cytoplasm] <=> dioxygen [peroxisome]

16. Diphosphate transporter, peroxisome (PPItx)
   diphosphate(3-) [cytoplasm] <=> diphosphate(3-) [peroxisome]

17. pristanal peroxisomal transport (PRISTANALtx)
   Pristanal c [peroxisome] <=> Pristanal c [cytoplasm]

18. prist peroxisomal transport (PRISTtx)
   pristanic acid [peroxisome] <=> pristanic acid [cytoplasm]

19. MCT 1 Transport reaction (r0954)
   (R)-mevalonate [cytoplasm] <=> (R)-mevalonate [peroxisome]
   Genes: HGNC:10922

20. Facilitated diffusion (r1007)
   C20:4 carnitine [endoplasmic reticulum] + (R)-carnitine [cytoplasm] <=> C20:4 carnitine [cytoplasm] + (R)-carnitine [endoplasmic reticulum]

Genes: HGNC:2342, HGNC:10922